Pentose phosphate pathway in an organism or community that the file does not name
Subsystem of PS_utrecht_gapfilled_RCH2-larabinose (NJPBioInfoProjects/bf768_final_project_psimiae_database), a genome-scale metabolic model of an organism or community that the file does not name. It holds 7 reactions.
The model file names no subsystems; reactions are grouped by the subsystem or pathway that their identifiers have in BiGG, VMH, KEGG or MetaCyc, so a group may be only a fragment of its pathway.

1. sedoheptulose-7-phosphate:D-glyceraldehyde-3-phosphate glyceronetransferase (rxn01333_c0), EC 2.2.1.2
   D-Erythrose4-phosphate + D-fructose-6-phosphate → Sedoheptulose7-phosphate + Glyceraldehyde3-phosphate  (cytosol)

2. 2-deoxy-D-ribose-5-phosphate acetaldehyde-lyase (D-glyceraldehyde-3-phosphate-forming) (rxn00784_c0), EC 4.1.2.4
   Acetaldehyde + Glyceraldehyde3-phosphate → deoxyribose-5-phosphate  (cytosol)

3. 2-Deoxy-D-ribose 1-phosphate 1,5-phosphomutase (rxn01986_c0), EC 5.4.2.7
   deoxyribose-5-phosphate → deoxyribose-1-phosphate  (cytosol)

4. Sedoheptulose-7-phosphate:D-glyceraldehyde-3-phosphate glycolaldehyde transferase (rxn01200_c0), EC 2.2.1.1
   Sedoheptulose7-phosphate + Glyceraldehyde3-phosphate → D-Xylulose5-phosphate + ribose-5-phosphate  (cytosol)

5. D-Ribulose-5-phosphate 3-epimerase (rxn01116_c0), EC 5.1.3.1
   D-Xylulose5-phosphate → D-Ribulose5-phosphate  (cytosol)

6. D-ribose-5-phosphate aldose-ketose-isomerase (rxn00777_c0), EC 5.3.1.6
   D-Ribulose5-phosphate → ribose-5-phosphate  (cytosol)

7. ATP:ribose-1,5-bisphosphate phosphotransferase (rxn04651_c0), EC 2.7.4.23
   Ribose 1,5-bisphosphate + ATP → PRPP + H+ + ADP  (cytosol)